ecMouseGEM (ecModels, model): Fatty acid activation (cytosolic) (part 2 of 5)
Organism: an organism that the file does not name
1270 reactions and 16 genes.

269. (reversible) (arm) (arm_MA-R00226_REV)
   ATP + CoA + palmitolate → pmet_MA-R00226_REV  (cytosol)
   Genes: Acsbg1 or Acsbg2 or Acsl1 or Acsl3 or Acsl4 or Acsl5 or Acsl6 or Meikin or Slc27a2

270. (reversible) (No1) (MA-R00226_REVNo1)
   4.6296e-05 prot_Q99PU5 + pmet_MA-R00226_REV → AMP + palmitoleoyl-CoA + PPi  (cytosol)
   Genes: Acsbg1

271. (reversible) (No2) (MA-R00226_REVNo2)
   4.6296e-05 prot_Q2XU92 + pmet_MA-R00226_REV → AMP + palmitoleoyl-CoA + PPi  (cytosol)
   Genes: Acsbg2

272. (reversible) (No3) (MA-R00226_REVNo3)
   4.6296e-05 prot_P41216 + pmet_MA-R00226_REV → AMP + palmitoleoyl-CoA + PPi  (cytosol)
   Genes: Acsl1

273. (reversible) (No4) (MA-R00226_REVNo4)
   4.6296e-05 prot_Q9CZW4 + pmet_MA-R00226_REV → AMP + palmitoleoyl-CoA + PPi  (cytosol)
   Genes: Acsl3

274. (reversible) (No5) (MA-R00226_REVNo5)
   4.6296e-05 prot_Q9QUJ7 + pmet_MA-R00226_REV → AMP + palmitoleoyl-CoA + PPi  (cytosol)
   Genes: Acsl4

275. (reversible) (No6) (MA-R00226_REVNo6)
   4.6296e-05 prot_Q8JZR0 + pmet_MA-R00226_REV → AMP + palmitoleoyl-CoA + PPi  (cytosol)
   Genes: Acsl5

276. (reversible) (No7) (MA-R00226_REVNo7)
   4.6296e-05 prot_Q91WC3 + pmet_MA-R00226_REV → AMP + palmitoleoyl-CoA + PPi  (cytosol)
   Genes: Acsl6

277. (reversible) (No8) (MA-R00226_REVNo8)
   4.6296e-05 prot_Q5F2C3 + pmet_MA-R00226_REV → AMP + palmitoleoyl-CoA + PPi  (cytosol)
   Genes: Meikin

278. (reversible) (No9) (MA-R00226_REVNo9)
   4.6296e-05 prot_O35488 + pmet_MA-R00226_REV → AMP + palmitoleoyl-CoA + PPi  (cytosol)
   Genes: Slc27a2

279. (No2) (MA-R00226No2)
   4.6296e-05 prot_Q2XU92 + pmet_MA-R00226 → ATP + CoA + palmitolate  (cytosol)
   Genes: Acsbg2

280. (No3) (MA-R00226No3)
   4.6296e-05 prot_P41216 + pmet_MA-R00226 → ATP + CoA + palmitolate  (cytosol)
   Genes: Acsl1

281. (No4) (MA-R00226No4)
   4.6296e-05 prot_Q9CZW4 + pmet_MA-R00226 → ATP + CoA + palmitolate  (cytosol)
   Genes: Acsl3

282. (No5) (MA-R00226No5)
   4.6296e-05 prot_Q9QUJ7 + pmet_MA-R00226 → ATP + CoA + palmitolate  (cytosol)
   Genes: Acsl4

283. (No6) (MA-R00226No6)
   4.6296e-05 prot_Q8JZR0 + pmet_MA-R00226 → ATP + CoA + palmitolate  (cytosol)
   Genes: Acsl5

284. (No7) (MA-R00226No7)
   4.6296e-05 prot_Q91WC3 + pmet_MA-R00226 → ATP + CoA + palmitolate  (cytosol)
   Genes: Acsl6

285. (No8) (MA-R00226No8)
   4.6296e-05 prot_Q5F2C3 + pmet_MA-R00226 → ATP + CoA + palmitolate  (cytosol)
   Genes: Meikin

286. (No9) (MA-R00226No9)
   4.6296e-05 prot_O35488 + pmet_MA-R00226 → ATP + CoA + palmitolate  (cytosol)
   Genes: Slc27a2

287. (arm) (arm_MA-R00233)
   7-hexadecenoyl-CoA + AMP + PPi → pmet_MA-R00233  (cytosol)
   Genes: Acsbg1 or Acsbg2 or Acsl1 or Acsl3 or Acsl4 or Acsl5 or Acsl6 or Meikin or Slc27a2

288. (No1) (MA-R00233No1)
   4.6296e-05 prot_Q99PU5 + pmet_MA-R00233 → 7-palmitoleic acid + ATP + CoA  (cytosol)
   Genes: Acsbg1

289. (reversible) (arm) (arm_MA-R00233_REV)
   7-palmitoleic acid + ATP + CoA → pmet_MA-R00233_REV  (cytosol)
   Genes: Acsbg1 or Acsbg2 or Acsl1 or Acsl3 or Acsl4 or Acsl5 or Acsl6 or Meikin or Slc27a2

290. (reversible) (No1) (MA-R00233_REVNo1)
   4.6296e-05 prot_Q99PU5 + pmet_MA-R00233_REV → 7-hexadecenoyl-CoA + AMP + PPi  (cytosol)
   Genes: Acsbg1

291. (reversible) (No2) (MA-R00233_REVNo2)
   4.6296e-05 prot_Q2XU92 + pmet_MA-R00233_REV → 7-hexadecenoyl-CoA + AMP + PPi  (cytosol)
   Genes: Acsbg2

292. (reversible) (No3) (MA-R00233_REVNo3)
   4.6296e-05 prot_P41216 + pmet_MA-R00233_REV → 7-hexadecenoyl-CoA + AMP + PPi  (cytosol)
   Genes: Acsl1

293. (reversible) (No4) (MA-R00233_REVNo4)
   4.6296e-05 prot_Q9CZW4 + pmet_MA-R00233_REV → 7-hexadecenoyl-CoA + AMP + PPi  (cytosol)
   Genes: Acsl3

294. (reversible) (No5) (MA-R00233_REVNo5)
   4.6296e-05 prot_Q9QUJ7 + pmet_MA-R00233_REV → 7-hexadecenoyl-CoA + AMP + PPi  (cytosol)
   Genes: Acsl4

295. (reversible) (No6) (MA-R00233_REVNo6)
   4.6296e-05 prot_Q8JZR0 + pmet_MA-R00233_REV → 7-hexadecenoyl-CoA + AMP + PPi  (cytosol)
   Genes: Acsl5

296. (reversible) (No7) (MA-R00233_REVNo7)
   4.6296e-05 prot_Q91WC3 + pmet_MA-R00233_REV → 7-hexadecenoyl-CoA + AMP + PPi  (cytosol)
   Genes: Acsl6

297. (reversible) (No8) (MA-R00233_REVNo8)
   4.6296e-05 prot_Q5F2C3 + pmet_MA-R00233_REV → 7-hexadecenoyl-CoA + AMP + PPi  (cytosol)
   Genes: Meikin

298. (reversible) (No9) (MA-R00233_REVNo9)
   4.6296e-05 prot_O35488 + pmet_MA-R00233_REV → 7-hexadecenoyl-CoA + AMP + PPi  (cytosol)
   Genes: Slc27a2

299. (No2) (MA-R00233No2)
   4.6296e-05 prot_Q2XU92 + pmet_MA-R00233 → 7-palmitoleic acid + ATP + CoA  (cytosol)
   Genes: Acsbg2

300. (No3) (MA-R00233No3)
   4.6296e-05 prot_P41216 + pmet_MA-R00233 → 7-palmitoleic acid + ATP + CoA  (cytosol)
   Genes: Acsl1

301. (No4) (MA-R00233No4)
   4.6296e-05 prot_Q9CZW4 + pmet_MA-R00233 → 7-palmitoleic acid + ATP + CoA  (cytosol)
   Genes: Acsl3

302. (No5) (MA-R00233No5)
   4.6296e-05 prot_Q9QUJ7 + pmet_MA-R00233 → 7-palmitoleic acid + ATP + CoA  (cytosol)
   Genes: Acsl4

303. (No6) (MA-R00233No6)
   4.6296e-05 prot_Q8JZR0 + pmet_MA-R00233 → 7-palmitoleic acid + ATP + CoA  (cytosol)
   Genes: Acsl5

304. (No7) (MA-R00233No7)
   4.6296e-05 prot_Q91WC3 + pmet_MA-R00233 → 7-palmitoleic acid + ATP + CoA  (cytosol)
   Genes: Acsl6

305. (No8) (MA-R00233No8)
   4.6296e-05 prot_Q5F2C3 + pmet_MA-R00233 → 7-palmitoleic acid + ATP + CoA  (cytosol)
   Genes: Meikin

306. (No9) (MA-R00233No9)
   4.6296e-05 prot_O35488 + pmet_MA-R00233 → 7-palmitoleic acid + ATP + CoA  (cytosol)
   Genes: Slc27a2

307. (arm) (arm_MA-R00237)
   AMP + heptadecanoyl-CoA + PPi → pmet_MA-R00237  (cytosol)
   Genes: Acsbg1 or Acsbg2 or Acsl1 or Acsl3 or Acsl4 or Acsl5 or Acsl6 or Meikin or Slc27a2

308. (No1) (MA-R00237No1)
   4.6296e-05 prot_Q99PU5 + pmet_MA-R00237 → ATP + CoA + margaric acid  (cytosol)
   Genes: Acsbg1

309. (reversible) (arm) (arm_MA-R00237_REV)
   ATP + CoA + margaric acid → pmet_MA-R00237_REV  (cytosol)
   Genes: Acsbg1 or Acsbg2 or Acsl1 or Acsl3 or Acsl4 or Acsl5 or Acsl6 or Meikin or Slc27a2

310. (reversible) (No1) (MA-R00237_REVNo1)
   4.6296e-05 prot_Q99PU5 + pmet_MA-R00237_REV → AMP + heptadecanoyl-CoA + PPi  (cytosol)
   Genes: Acsbg1

311. (reversible) (No2) (MA-R00237_REVNo2)
   4.6296e-05 prot_Q2XU92 + pmet_MA-R00237_REV → AMP + heptadecanoyl-CoA + PPi  (cytosol)
   Genes: Acsbg2

312. (reversible) (No3) (MA-R00237_REVNo3)
   4.6296e-05 prot_P41216 + pmet_MA-R00237_REV → AMP + heptadecanoyl-CoA + PPi  (cytosol)
   Genes: Acsl1

313. (reversible) (No4) (MA-R00237_REVNo4)
   4.6296e-05 prot_Q9CZW4 + pmet_MA-R00237_REV → AMP + heptadecanoyl-CoA + PPi  (cytosol)
   Genes: Acsl3

314. (reversible) (No5) (MA-R00237_REVNo5)
   4.6296e-05 prot_Q9QUJ7 + pmet_MA-R00237_REV → AMP + heptadecanoyl-CoA + PPi  (cytosol)
   Genes: Acsl4

315. (reversible) (No6) (MA-R00237_REVNo6)
   4.6296e-05 prot_Q8JZR0 + pmet_MA-R00237_REV → AMP + heptadecanoyl-CoA + PPi  (cytosol)
   Genes: Acsl5

316. (reversible) (No7) (MA-R00237_REVNo7)
   4.6296e-05 prot_Q91WC3 + pmet_MA-R00237_REV → AMP + heptadecanoyl-CoA + PPi  (cytosol)
   Genes: Acsl6

317. (reversible) (No8) (MA-R00237_REVNo8)
   4.6296e-05 prot_Q5F2C3 + pmet_MA-R00237_REV → AMP + heptadecanoyl-CoA + PPi  (cytosol)
   Genes: Meikin

318. (reversible) (No9) (MA-R00237_REVNo9)
   4.6296e-05 prot_O35488 + pmet_MA-R00237_REV → AMP + heptadecanoyl-CoA + PPi  (cytosol)
   Genes: Slc27a2

319. (No2) (MA-R00237No2)
   4.6296e-05 prot_Q2XU92 + pmet_MA-R00237 → ATP + CoA + margaric acid  (cytosol)
   Genes: Acsbg2

320. (No3) (MA-R00237No3)
   4.6296e-05 prot_P41216 + pmet_MA-R00237 → ATP + CoA + margaric acid  (cytosol)
   Genes: Acsl1

321. (No4) (MA-R00237No4)
   4.6296e-05 prot_Q9CZW4 + pmet_MA-R00237 → ATP + CoA + margaric acid  (cytosol)
   Genes: Acsl3

322. (No5) (MA-R00237No5)
   4.6296e-05 prot_Q9QUJ7 + pmet_MA-R00237 → ATP + CoA + margaric acid  (cytosol)
   Genes: Acsl4

323. (No6) (MA-R00237No6)
   4.6296e-05 prot_Q8JZR0 + pmet_MA-R00237 → ATP + CoA + margaric acid  (cytosol)
   Genes: Acsl5

324. (No7) (MA-R00237No7)
   4.6296e-05 prot_Q91WC3 + pmet_MA-R00237 → ATP + CoA + margaric acid  (cytosol)
   Genes: Acsl6

325. (No8) (MA-R00237No8)
   4.6296e-05 prot_Q5F2C3 + pmet_MA-R00237 → ATP + CoA + margaric acid  (cytosol)
   Genes: Meikin

326. (No9) (MA-R00237No9)
   4.6296e-05 prot_O35488 + pmet_MA-R00237 → ATP + CoA + margaric acid  (cytosol)
   Genes: Slc27a2

327. (arm) (arm_MA-R00241)
   (10Z)-heptadecenoic acid + ATP + CoA → pmet_MA-R00241  (cytosol)
   Genes: Acsbg1 or Acsbg2 or Acsl1 or Acsl3 or Acsl4 or Acsl5 or Acsl6 or Meikin or Slc27a2

328. (No1) (MA-R00241No1)
   4.6296e-05 prot_Q99PU5 + pmet_MA-R00241 → (10Z)-heptadecenoyl-CoA + AMP + PPi  (cytosol)
   Genes: Acsbg1

329. (reversible) (arm) (arm_MA-R00241_REV)
   (10Z)-heptadecenoyl-CoA + AMP + PPi → pmet_MA-R00241_REV  (cytosol)
   Genes: Acsbg1 or Acsbg2 or Acsl1 or Acsl3 or Acsl4 or Acsl5 or Acsl6 or Meikin or Slc27a2

330. (reversible) (No1) (MA-R00241_REVNo1)
   4.6296e-05 prot_Q99PU5 + pmet_MA-R00241_REV → (10Z)-heptadecenoic acid + ATP + CoA  (cytosol)
   Genes: Acsbg1

331. (reversible) (No2) (MA-R00241_REVNo2)
   4.6296e-05 prot_Q2XU92 + pmet_MA-R00241_REV → (10Z)-heptadecenoic acid + ATP + CoA  (cytosol)
   Genes: Acsbg2

332. (reversible) (No3) (MA-R00241_REVNo3)
   4.6296e-05 prot_P41216 + pmet_MA-R00241_REV → (10Z)-heptadecenoic acid + ATP + CoA  (cytosol)
   Genes: Acsl1

333. (reversible) (No4) (MA-R00241_REVNo4)
   4.6296e-05 prot_Q9CZW4 + pmet_MA-R00241_REV → (10Z)-heptadecenoic acid + ATP + CoA  (cytosol)
   Genes: Acsl3

334. (reversible) (No5) (MA-R00241_REVNo5)
   4.6296e-05 prot_Q9QUJ7 + pmet_MA-R00241_REV → (10Z)-heptadecenoic acid + ATP + CoA  (cytosol)
   Genes: Acsl4

335. (reversible) (No6) (MA-R00241_REVNo6)
   4.6296e-05 prot_Q8JZR0 + pmet_MA-R00241_REV → (10Z)-heptadecenoic acid + ATP + CoA  (cytosol)
   Genes: Acsl5

336. (reversible) (No7) (MA-R00241_REVNo7)
   4.6296e-05 prot_Q91WC3 + pmet_MA-R00241_REV → (10Z)-heptadecenoic acid + ATP + CoA  (cytosol)
   Genes: Acsl6

337. (reversible) (No8) (MA-R00241_REVNo8)
   4.6296e-05 prot_Q5F2C3 + pmet_MA-R00241_REV → (10Z)-heptadecenoic acid + ATP + CoA  (cytosol)
   Genes: Meikin

338. (reversible) (No9) (MA-R00241_REVNo9)
   4.6296e-05 prot_O35488 + pmet_MA-R00241_REV → (10Z)-heptadecenoic acid + ATP + CoA  (cytosol)
   Genes: Slc27a2

339. (No2) (MA-R00241No2)
   4.6296e-05 prot_Q2XU92 + pmet_MA-R00241 → (10Z)-heptadecenoyl-CoA + AMP + PPi  (cytosol)
   Genes: Acsbg2

340. (No3) (MA-R00241No3)
   4.6296e-05 prot_P41216 + pmet_MA-R00241 → (10Z)-heptadecenoyl-CoA + AMP + PPi  (cytosol)
   Genes: Acsl1

341. (No4) (MA-R00241No4)
   4.6296e-05 prot_Q9CZW4 + pmet_MA-R00241 → (10Z)-heptadecenoyl-CoA + AMP + PPi  (cytosol)
   Genes: Acsl3

342. (No5) (MA-R00241No5)
   4.6296e-05 prot_Q9QUJ7 + pmet_MA-R00241 → (10Z)-heptadecenoyl-CoA + AMP + PPi  (cytosol)
   Genes: Acsl4

343. (No6) (MA-R00241No6)
   4.6296e-05 prot_Q8JZR0 + pmet_MA-R00241 → (10Z)-heptadecenoyl-CoA + AMP + PPi  (cytosol)
   Genes: Acsl5

344. (No7) (MA-R00241No7)
   4.6296e-05 prot_Q91WC3 + pmet_MA-R00241 → (10Z)-heptadecenoyl-CoA + AMP + PPi  (cytosol)
   Genes: Acsl6

345. (No8) (MA-R00241No8)
   4.6296e-05 prot_Q5F2C3 + pmet_MA-R00241 → (10Z)-heptadecenoyl-CoA + AMP + PPi  (cytosol)
   Genes: Meikin

346. (No9) (MA-R00241No9)
   4.6296e-05 prot_O35488 + pmet_MA-R00241 → (10Z)-heptadecenoyl-CoA + AMP + PPi  (cytosol)
   Genes: Slc27a2

347. (arm) (arm_MA-R00245)
   9-heptadecenoyl-CoA + AMP + PPi → pmet_MA-R00245  (cytosol)
   Genes: Acsbg1 or Acsbg2 or Acsl1 or Acsl3 or Acsl4 or Acsl5 or Acsl6 or Meikin or Slc27a2

348. (No1) (MA-R00245No1)
   4.6296e-05 prot_Q99PU5 + pmet_MA-R00245 → 9-heptadecylenic acid + ATP + CoA  (cytosol)
   Genes: Acsbg1

349. (reversible) (arm) (arm_MA-R00245_REV)
   9-heptadecylenic acid + ATP + CoA → pmet_MA-R00245_REV  (cytosol)
   Genes: Acsbg1 or Acsbg2 or Acsl1 or Acsl3 or Acsl4 or Acsl5 or Acsl6 or Meikin or Slc27a2

350. (reversible) (No1) (MA-R00245_REVNo1)
   4.6296e-05 prot_Q99PU5 + pmet_MA-R00245_REV → 9-heptadecenoyl-CoA + AMP + PPi  (cytosol)
   Genes: Acsbg1

351. (reversible) (No2) (MA-R00245_REVNo2)
   4.6296e-05 prot_Q2XU92 + pmet_MA-R00245_REV → 9-heptadecenoyl-CoA + AMP + PPi  (cytosol)
   Genes: Acsbg2

352. (reversible) (No3) (MA-R00245_REVNo3)
   4.6296e-05 prot_P41216 + pmet_MA-R00245_REV → 9-heptadecenoyl-CoA + AMP + PPi  (cytosol)
   Genes: Acsl1

353. (reversible) (No4) (MA-R00245_REVNo4)
   4.6296e-05 prot_Q9CZW4 + pmet_MA-R00245_REV → 9-heptadecenoyl-CoA + AMP + PPi  (cytosol)
   Genes: Acsl3

354. (reversible) (No5) (MA-R00245_REVNo5)
   4.6296e-05 prot_Q9QUJ7 + pmet_MA-R00245_REV → 9-heptadecenoyl-CoA + AMP + PPi  (cytosol)
   Genes: Acsl4

355. (reversible) (No6) (MA-R00245_REVNo6)
   4.6296e-05 prot_Q8JZR0 + pmet_MA-R00245_REV → 9-heptadecenoyl-CoA + AMP + PPi  (cytosol)
   Genes: Acsl5

356. (reversible) (No7) (MA-R00245_REVNo7)
   4.6296e-05 prot_Q91WC3 + pmet_MA-R00245_REV → 9-heptadecenoyl-CoA + AMP + PPi  (cytosol)
   Genes: Acsl6

357. (reversible) (No8) (MA-R00245_REVNo8)
   4.6296e-05 prot_Q5F2C3 + pmet_MA-R00245_REV → 9-heptadecenoyl-CoA + AMP + PPi  (cytosol)
   Genes: Meikin

358. (reversible) (No9) (MA-R00245_REVNo9)
   4.6296e-05 prot_O35488 + pmet_MA-R00245_REV → 9-heptadecenoyl-CoA + AMP + PPi  (cytosol)
   Genes: Slc27a2

359. (No2) (MA-R00245No2)
   4.6296e-05 prot_Q2XU92 + pmet_MA-R00245 → 9-heptadecylenic acid + ATP + CoA  (cytosol)
   Genes: Acsbg2

360. (No3) (MA-R00245No3)
   4.6296e-05 prot_P41216 + pmet_MA-R00245 → 9-heptadecylenic acid + ATP + CoA  (cytosol)
   Genes: Acsl1

361. (No4) (MA-R00245No4)
   4.6296e-05 prot_Q9CZW4 + pmet_MA-R00245 → 9-heptadecylenic acid + ATP + CoA  (cytosol)
   Genes: Acsl3

362. (No5) (MA-R00245No5)
   4.6296e-05 prot_Q9QUJ7 + pmet_MA-R00245 → 9-heptadecylenic acid + ATP + CoA  (cytosol)
   Genes: Acsl4

363. (No6) (MA-R00245No6)
   4.6296e-05 prot_Q8JZR0 + pmet_MA-R00245 → 9-heptadecylenic acid + ATP + CoA  (cytosol)
   Genes: Acsl5

364. (No7) (MA-R00245No7)
   4.6296e-05 prot_Q91WC3 + pmet_MA-R00245 → 9-heptadecylenic acid + ATP + CoA  (cytosol)
   Genes: Acsl6

365. (No8) (MA-R00245No8)
   4.6296e-05 prot_Q5F2C3 + pmet_MA-R00245 → 9-heptadecylenic acid + ATP + CoA  (cytosol)
   Genes: Meikin

366. (No9) (MA-R00245No9)
   4.6296e-05 prot_O35488 + pmet_MA-R00245 → 9-heptadecylenic acid + ATP + CoA  (cytosol)
   Genes: Slc27a2

367. (arm) (arm_MA-R00249)
   AMP + PPi + stearoyl-CoA → pmet_MA-R00249  (cytosol)
   Genes: Acot2 or Acot4 or Acsbg1 or Acsbg2 or Acsl1 or Acsl3 or Acsl4 or Acsl5 or Acsl6 or Meikin or Slc27a2

368. (No1) (MA-R00249No1)
   pmet_MA-R00249 + 0.00012077 prot_Q9QYR9 → ATP + CoA + stearate  (cytosol)
   Genes: Acot2

369. (reversible) (arm) (arm_MA-R00249_REV)
   ATP + CoA + stearate → pmet_MA-R00249_REV  (cytosol)
   Genes: Acot2 or Acot4 or Acsbg1 or Acsbg2 or Acsl1 or Acsl3 or Acsl4 or Acsl5 or Acsl6 or Meikin or Slc27a2

370. (reversible) (No1) (MA-R00249_REVNo1)
   6.1728e-07 prot_Q9QYR9 + pmet_MA-R00249_REV → AMP + PPi + stearoyl-CoA  (cytosol)
   Genes: Acot2

371. (reversible) (No2) (MA-R00249_REVNo2)
   6.1728e-07 prot_Q8BWN8 + pmet_MA-R00249_REV → AMP + PPi + stearoyl-CoA  (cytosol)
   Genes: Acot4

372. (reversible) (No3) (MA-R00249_REVNo3)
   4.6296e-05 prot_Q99PU5 + pmet_MA-R00249_REV → AMP + PPi + stearoyl-CoA  (cytosol)
   Genes: Acsbg1

373. (reversible) (No4) (MA-R00249_REVNo4)
   4.6296e-05 prot_Q2XU92 + pmet_MA-R00249_REV → AMP + PPi + stearoyl-CoA  (cytosol)
   Genes: Acsbg2

374. (reversible) (No5) (MA-R00249_REVNo5)
   4.6296e-05 prot_P41216 + pmet_MA-R00249_REV → AMP + PPi + stearoyl-CoA  (cytosol)
   Genes: Acsl1

375. (reversible) (No6) (MA-R00249_REVNo6)
   4.6296e-05 prot_Q9CZW4 + pmet_MA-R00249_REV → AMP + PPi + stearoyl-CoA  (cytosol)
   Genes: Acsl3

376. (reversible) (No7) (MA-R00249_REVNo7)
   4.6296e-05 prot_Q9QUJ7 + pmet_MA-R00249_REV → AMP + PPi + stearoyl-CoA  (cytosol)
   Genes: Acsl4

377. (reversible) (No8) (MA-R00249_REVNo8)
   4.6296e-05 prot_Q8JZR0 + pmet_MA-R00249_REV → AMP + PPi + stearoyl-CoA  (cytosol)
   Genes: Acsl5

378. (reversible) (No9) (MA-R00249_REVNo9)
   4.6296e-05 prot_Q91WC3 + pmet_MA-R00249_REV → AMP + PPi + stearoyl-CoA  (cytosol)
   Genes: Acsl6

379. (reversible) (No10) (MA-R00249_REVNo10)
   4.6296e-05 prot_Q5F2C3 + pmet_MA-R00249_REV → AMP + PPi + stearoyl-CoA  (cytosol)
   Genes: Meikin

380. (reversible) (No11) (MA-R00249_REVNo11)
   4.6296e-05 prot_O35488 + pmet_MA-R00249_REV → AMP + PPi + stearoyl-CoA  (cytosol)
   Genes: Slc27a2

381. (No2) (MA-R00249No2)
   pmet_MA-R00249 + 0.00012077 prot_Q8BWN8 → ATP + CoA + stearate  (cytosol)
   Genes: Acot4

382. (No3) (MA-R00249No3)
   4.6296e-05 prot_Q99PU5 + pmet_MA-R00249 → ATP + CoA + stearate  (cytosol)
   Genes: Acsbg1

383. (No4) (MA-R00249No4)
   4.6296e-05 prot_Q2XU92 + pmet_MA-R00249 → ATP + CoA + stearate  (cytosol)
   Genes: Acsbg2

384. (No5) (MA-R00249No5)
   4.6296e-05 prot_P41216 + pmet_MA-R00249 → ATP + CoA + stearate  (cytosol)
   Genes: Acsl1

385. (No6) (MA-R00249No6)
   4.6296e-05 prot_Q9CZW4 + pmet_MA-R00249 → ATP + CoA + stearate  (cytosol)
   Genes: Acsl3

386. (No7) (MA-R00249No7)
   4.6296e-05 prot_Q9QUJ7 + pmet_MA-R00249 → ATP + CoA + stearate  (cytosol)
   Genes: Acsl4

387. (No8) (MA-R00249No8)
   4.6296e-05 prot_Q8JZR0 + pmet_MA-R00249 → ATP + CoA + stearate  (cytosol)
   Genes: Acsl5

388. (No9) (MA-R00249No9)
   4.6296e-05 prot_Q91WC3 + pmet_MA-R00249 → ATP + CoA + stearate  (cytosol)
   Genes: Acsl6

389. (No10) (MA-R00249No10)
   0.00012077 prot_Q5F2C3 + pmet_MA-R00249 → ATP + CoA + stearate  (cytosol)
   Genes: Meikin

390. (No11) (MA-R00249No11)
   4.6296e-05 prot_O35488 + pmet_MA-R00249 → ATP + CoA + stearate  (cytosol)
   Genes: Slc27a2

391. (arm) (arm_MA-R00255)
   (13Z)-octadecenoic acid + ATP + CoA → pmet_MA-R00255  (cytosol)
   Genes: Acsbg1 or Acsbg2 or Acsl1 or Acsl3 or Acsl4 or Acsl5 or Acsl6 or Meikin or Slc27a2

392. (No1) (MA-R00255No1)
   4.6296e-05 prot_Q99PU5 + pmet_MA-R00255 → (13Z)-octadecenoyl-CoA + AMP + PPi  (cytosol)
   Genes: Acsbg1

393. (arm) (arm_MA-R00271)
   (13Z)-octadecenoyl-CoA + AMP + PPi → pmet_MA-R00271  (cytosol)
   Genes: Acsbg1 or Acsbg2 or Acsl1 or Acsl3 or Acsl4 or Acsl5 or Acsl6 or Meikin or Slc27a2

394. (No1) (MA-R00271No1)
   4.6296e-05 prot_Q99PU5 + pmet_MA-R00271 → (7Z)-octadecenoic acid + ATP + CoA  (cytosol)
   Genes: Acsbg1

395. (reversible) (arm) (arm_MA-R00271_REV)
   (7Z)-octadecenoic acid + ATP + CoA → pmet_MA-R00271_REV  (cytosol)
   Genes: Acsbg1 or Acsbg2 or Acsl1 or Acsl3 or Acsl4 or Acsl5 or Acsl6 or Meikin or Slc27a2

396. (reversible) (No1) (MA-R00271_REVNo1)
   4.6296e-05 prot_Q99PU5 + pmet_MA-R00271_REV → (13Z)-octadecenoyl-CoA + AMP + PPi  (cytosol)
   Genes: Acsbg1

397. (reversible) (arm) (arm_MA-R00255_REV)
   (13Z)-octadecenoyl-CoA + AMP + PPi → pmet_MA-R00255_REV  (cytosol)
   Genes: Acsbg1 or Acsbg2 or Acsl1 or Acsl3 or Acsl4 or Acsl5 or Acsl6 or Meikin or Slc27a2

398. (reversible) (No1) (MA-R00255_REVNo1)
   4.6296e-05 prot_Q99PU5 + pmet_MA-R00255_REV → (13Z)-octadecenoic acid + ATP + CoA  (cytosol)
   Genes: Acsbg1

399. (reversible) (No2) (MA-R00255_REVNo2)
   4.6296e-05 prot_Q2XU92 + pmet_MA-R00255_REV → (13Z)-octadecenoic acid + ATP + CoA  (cytosol)
   Genes: Acsbg2

400. (reversible) (No3) (MA-R00255_REVNo3)
   4.6296e-05 prot_P41216 + pmet_MA-R00255_REV → (13Z)-octadecenoic acid + ATP + CoA  (cytosol)
   Genes: Acsl1

401. (reversible) (No4) (MA-R00255_REVNo4)
   4.6296e-05 prot_Q9CZW4 + pmet_MA-R00255_REV → (13Z)-octadecenoic acid + ATP + CoA  (cytosol)
   Genes: Acsl3

402. (reversible) (No5) (MA-R00255_REVNo5)
   4.6296e-05 prot_Q9QUJ7 + pmet_MA-R00255_REV → (13Z)-octadecenoic acid + ATP + CoA  (cytosol)
   Genes: Acsl4

403. (reversible) (No6) (MA-R00255_REVNo6)
   4.6296e-05 prot_Q8JZR0 + pmet_MA-R00255_REV → (13Z)-octadecenoic acid + ATP + CoA  (cytosol)
   Genes: Acsl5

404. (reversible) (No7) (MA-R00255_REVNo7)
   4.6296e-05 prot_Q91WC3 + pmet_MA-R00255_REV → (13Z)-octadecenoic acid + ATP + CoA  (cytosol)
   Genes: Acsl6

405. (reversible) (No8) (MA-R00255_REVNo8)
   4.6296e-05 prot_Q5F2C3 + pmet_MA-R00255_REV → (13Z)-octadecenoic acid + ATP + CoA  (cytosol)
   Genes: Meikin

406. (reversible) (No9) (MA-R00255_REVNo9)
   4.6296e-05 prot_O35488 + pmet_MA-R00255_REV → (13Z)-octadecenoic acid + ATP + CoA  (cytosol)
   Genes: Slc27a2

407. (reversible) (No2) (MA-R00271_REVNo2)
   4.6296e-05 prot_Q2XU92 + pmet_MA-R00271_REV → (13Z)-octadecenoyl-CoA + AMP + PPi  (cytosol)
   Genes: Acsbg2

408. (reversible) (No3) (MA-R00271_REVNo3)
   4.6296e-05 prot_P41216 + pmet_MA-R00271_REV → (13Z)-octadecenoyl-CoA + AMP + PPi  (cytosol)
   Genes: Acsl1

409. (reversible) (No4) (MA-R00271_REVNo4)
   4.6296e-05 prot_Q9CZW4 + pmet_MA-R00271_REV → (13Z)-octadecenoyl-CoA + AMP + PPi  (cytosol)
   Genes: Acsl3

410. (reversible) (No5) (MA-R00271_REVNo5)
   4.6296e-05 prot_Q9QUJ7 + pmet_MA-R00271_REV → (13Z)-octadecenoyl-CoA + AMP + PPi  (cytosol)
   Genes: Acsl4

411. (reversible) (No6) (MA-R00271_REVNo6)
   4.6296e-05 prot_Q8JZR0 + pmet_MA-R00271_REV → (13Z)-octadecenoyl-CoA + AMP + PPi  (cytosol)
   Genes: Acsl5

412. (reversible) (No7) (MA-R00271_REVNo7)
   4.6296e-05 prot_Q91WC3 + pmet_MA-R00271_REV → (13Z)-octadecenoyl-CoA + AMP + PPi  (cytosol)
   Genes: Acsl6

413. (reversible) (No8) (MA-R00271_REVNo8)
   4.6296e-05 prot_Q5F2C3 + pmet_MA-R00271_REV → (13Z)-octadecenoyl-CoA + AMP + PPi  (cytosol)
   Genes: Meikin

414. (reversible) (No9) (MA-R00271_REVNo9)
   4.6296e-05 prot_O35488 + pmet_MA-R00271_REV → (13Z)-octadecenoyl-CoA + AMP + PPi  (cytosol)
   Genes: Slc27a2

415. (No2) (MA-R00271No2)
   4.6296e-05 prot_Q2XU92 + pmet_MA-R00271 → (7Z)-octadecenoic acid + ATP + CoA  (cytosol)
   Genes: Acsbg2

416. (No3) (MA-R00271No3)
   4.6296e-05 prot_P41216 + pmet_MA-R00271 → (7Z)-octadecenoic acid + ATP + CoA  (cytosol)
   Genes: Acsl1

417. (No4) (MA-R00271No4)
   4.6296e-05 prot_Q9CZW4 + pmet_MA-R00271 → (7Z)-octadecenoic acid + ATP + CoA  (cytosol)
   Genes: Acsl3

418. (No5) (MA-R00271No5)
   4.6296e-05 prot_Q9QUJ7 + pmet_MA-R00271 → (7Z)-octadecenoic acid + ATP + CoA  (cytosol)
   Genes: Acsl4

419. (No6) (MA-R00271No6)
   4.6296e-05 prot_Q8JZR0 + pmet_MA-R00271 → (7Z)-octadecenoic acid + ATP + CoA  (cytosol)
   Genes: Acsl5

420. (No7) (MA-R00271No7)
   4.6296e-05 prot_Q91WC3 + pmet_MA-R00271 → (7Z)-octadecenoic acid + ATP + CoA  (cytosol)
   Genes: Acsl6

421. (No8) (MA-R00271No8)
   4.6296e-05 prot_Q5F2C3 + pmet_MA-R00271 → (7Z)-octadecenoic acid + ATP + CoA  (cytosol)
   Genes: Meikin

422. (No9) (MA-R00271No9)
   4.6296e-05 prot_O35488 + pmet_MA-R00271 → (7Z)-octadecenoic acid + ATP + CoA  (cytosol)
   Genes: Slc27a2

423. (No2) (MA-R00255No2)
   4.6296e-05 prot_Q2XU92 + pmet_MA-R00255 → (13Z)-octadecenoyl-CoA + AMP + PPi  (cytosol)
   Genes: Acsbg2

424. (No3) (MA-R00255No3)
   4.6296e-05 prot_P41216 + pmet_MA-R00255 → (13Z)-octadecenoyl-CoA + AMP + PPi  (cytosol)
   Genes: Acsl1

425. (No4) (MA-R00255No4)
   4.6296e-05 prot_Q9CZW4 + pmet_MA-R00255 → (13Z)-octadecenoyl-CoA + AMP + PPi  (cytosol)
   Genes: Acsl3

426. (No5) (MA-R00255No5)
   4.6296e-05 prot_Q9QUJ7 + pmet_MA-R00255 → (13Z)-octadecenoyl-CoA + AMP + PPi  (cytosol)
   Genes: Acsl4

427. (No6) (MA-R00255No6)
   4.6296e-05 prot_Q8JZR0 + pmet_MA-R00255 → (13Z)-octadecenoyl-CoA + AMP + PPi  (cytosol)
   Genes: Acsl5

428. (No7) (MA-R00255No7)
   4.6296e-05 prot_Q91WC3 + pmet_MA-R00255 → (13Z)-octadecenoyl-CoA + AMP + PPi  (cytosol)
   Genes: Acsl6

429. (No8) (MA-R00255No8)
   4.6296e-05 prot_Q5F2C3 + pmet_MA-R00255 → (13Z)-octadecenoyl-CoA + AMP + PPi  (cytosol)
   Genes: Meikin

430. (No9) (MA-R00255No9)
   4.6296e-05 prot_O35488 + pmet_MA-R00255 → (13Z)-octadecenoyl-CoA + AMP + PPi  (cytosol)
   Genes: Slc27a2

431. (arm) (arm_MA-R00259)
   AMP + cis-vaccenoyl-CoA + PPi → pmet_MA-R00259  (cytosol)
   Genes: Acsbg1 or Acsbg2 or Acsl1 or Acsl3 or Acsl4 or Acsl5 or Acsl6 or Meikin or Slc27a2

432. (No1) (MA-R00259No1)
   4.6296e-05 prot_Q99PU5 + pmet_MA-R00259 → ATP + cis-vaccenic acid + CoA  (cytosol)
   Genes: Acsbg1

433. (reversible) (arm) (arm_MA-R00259_REV)
   ATP + cis-vaccenic acid + CoA → pmet_MA-R00259_REV  (cytosol)
   Genes: Acsbg1 or Acsbg2 or Acsl1 or Acsl3 or Acsl4 or Acsl5 or Acsl6 or Meikin or Slc27a2

434. (reversible) (No1) (MA-R00259_REVNo1)
   4.6296e-05 prot_Q99PU5 + pmet_MA-R00259_REV → AMP + cis-vaccenoyl-CoA + PPi  (cytosol)
   Genes: Acsbg1

435. (reversible) (No2) (MA-R00259_REVNo2)
   4.6296e-05 prot_Q2XU92 + pmet_MA-R00259_REV → AMP + cis-vaccenoyl-CoA + PPi  (cytosol)
   Genes: Acsbg2

436. (reversible) (No3) (MA-R00259_REVNo3)
   4.6296e-05 prot_P41216 + pmet_MA-R00259_REV → AMP + cis-vaccenoyl-CoA + PPi  (cytosol)
   Genes: Acsl1

437. (reversible) (No4) (MA-R00259_REVNo4)
   4.6296e-05 prot_Q9CZW4 + pmet_MA-R00259_REV → AMP + cis-vaccenoyl-CoA + PPi  (cytosol)
   Genes: Acsl3

438. (reversible) (No5) (MA-R00259_REVNo5)
   4.6296e-05 prot_Q9QUJ7 + pmet_MA-R00259_REV → AMP + cis-vaccenoyl-CoA + PPi  (cytosol)
   Genes: Acsl4

439. (reversible) (No6) (MA-R00259_REVNo6)
   4.6296e-05 prot_Q8JZR0 + pmet_MA-R00259_REV → AMP + cis-vaccenoyl-CoA + PPi  (cytosol)
   Genes: Acsl5

440. (reversible) (No7) (MA-R00259_REVNo7)
   4.6296e-05 prot_Q91WC3 + pmet_MA-R00259_REV → AMP + cis-vaccenoyl-CoA + PPi  (cytosol)
   Genes: Acsl6

441. (reversible) (No8) (MA-R00259_REVNo8)
   4.6296e-05 prot_Q5F2C3 + pmet_MA-R00259_REV → AMP + cis-vaccenoyl-CoA + PPi  (cytosol)
   Genes: Meikin

442. (reversible) (No9) (MA-R00259_REVNo9)
   4.6296e-05 prot_O35488 + pmet_MA-R00259_REV → AMP + cis-vaccenoyl-CoA + PPi  (cytosol)
   Genes: Slc27a2

443. (No2) (MA-R00259No2)
   4.6296e-05 prot_Q2XU92 + pmet_MA-R00259 → ATP + cis-vaccenic acid + CoA  (cytosol)
   Genes: Acsbg2

444. (No3) (MA-R00259No3)
   4.6296e-05 prot_P41216 + pmet_MA-R00259 → ATP + cis-vaccenic acid + CoA  (cytosol)
   Genes: Acsl1

445. (No4) (MA-R00259No4)
   4.6296e-05 prot_Q9CZW4 + pmet_MA-R00259 → ATP + cis-vaccenic acid + CoA  (cytosol)
   Genes: Acsl3

446. (No5) (MA-R00259No5)
   4.6296e-05 prot_Q9QUJ7 + pmet_MA-R00259 → ATP + cis-vaccenic acid + CoA  (cytosol)
   Genes: Acsl4

447. (No6) (MA-R00259No6)
   4.6296e-05 prot_Q8JZR0 + pmet_MA-R00259 → ATP + cis-vaccenic acid + CoA  (cytosol)
   Genes: Acsl5

448. (No7) (MA-R00259No7)
   4.6296e-05 prot_Q91WC3 + pmet_MA-R00259 → ATP + cis-vaccenic acid + CoA  (cytosol)
   Genes: Acsl6

449. (No8) (MA-R00259No8)
   4.6296e-05 prot_Q5F2C3 + pmet_MA-R00259 → ATP + cis-vaccenic acid + CoA  (cytosol)
   Genes: Meikin

450. (No9) (MA-R00259No9)
   4.6296e-05 prot_O35488 + pmet_MA-R00259 → ATP + cis-vaccenic acid + CoA  (cytosol)
   Genes: Slc27a2

451. (arm) (arm_MA-R00267)
   (9E)-octadecenoyl-CoA + AMP + PPi → pmet_MA-R00267  (cytosol)
   Genes: Acsbg1 or Acsbg2 or Acsl1 or Acsl3 or Acsl4 or Acsl5 or Acsl6 or Meikin or Slc27a2

452. (No1) (MA-R00267No1)
   4.6296e-05 prot_Q99PU5 + pmet_MA-R00267 → ATP + CoA + elaidate  (cytosol)
   Genes: Acsbg1

453. (reversible) (arm) (arm_MA-R00267_REV)
   ATP + CoA + elaidate → pmet_MA-R00267_REV  (cytosol)
   Genes: Acsbg1 or Acsbg2 or Acsl1 or Acsl3 or Acsl4 or Acsl5 or Acsl6 or Meikin or Slc27a2

454. (reversible) (No1) (MA-R00267_REVNo1)
   4.6296e-05 prot_Q99PU5 + pmet_MA-R00267_REV → (9E)-octadecenoyl-CoA + AMP + PPi  (cytosol)
   Genes: Acsbg1

455. (reversible) (No2) (MA-R00267_REVNo2)
   4.6296e-05 prot_Q2XU92 + pmet_MA-R00267_REV → (9E)-octadecenoyl-CoA + AMP + PPi  (cytosol)
   Genes: Acsbg2

456. (reversible) (No3) (MA-R00267_REVNo3)
   4.6296e-05 prot_P41216 + pmet_MA-R00267_REV → (9E)-octadecenoyl-CoA + AMP + PPi  (cytosol)
   Genes: Acsl1

457. (reversible) (No4) (MA-R00267_REVNo4)
   4.6296e-05 prot_Q9CZW4 + pmet_MA-R00267_REV → (9E)-octadecenoyl-CoA + AMP + PPi  (cytosol)
   Genes: Acsl3

458. (reversible) (No5) (MA-R00267_REVNo5)
   4.6296e-05 prot_Q9QUJ7 + pmet_MA-R00267_REV → (9E)-octadecenoyl-CoA + AMP + PPi  (cytosol)
   Genes: Acsl4

459. (reversible) (No6) (MA-R00267_REVNo6)
   4.6296e-05 prot_Q8JZR0 + pmet_MA-R00267_REV → (9E)-octadecenoyl-CoA + AMP + PPi  (cytosol)
   Genes: Acsl5

460. (reversible) (No7) (MA-R00267_REVNo7)
   4.6296e-05 prot_Q91WC3 + pmet_MA-R00267_REV → (9E)-octadecenoyl-CoA + AMP + PPi  (cytosol)
   Genes: Acsl6

461. (reversible) (No8) (MA-R00267_REVNo8)
   4.6296e-05 prot_Q5F2C3 + pmet_MA-R00267_REV → (9E)-octadecenoyl-CoA + AMP + PPi  (cytosol)
   Genes: Meikin

462. (reversible) (No9) (MA-R00267_REVNo9)
   4.6296e-05 prot_O35488 + pmet_MA-R00267_REV → (9E)-octadecenoyl-CoA + AMP + PPi  (cytosol)
   Genes: Slc27a2

463. (No2) (MA-R00267No2)
   4.6296e-05 prot_Q2XU92 + pmet_MA-R00267 → ATP + CoA + elaidate  (cytosol)
   Genes: Acsbg2

464. (No3) (MA-R00267No3)
   4.6296e-05 prot_P41216 + pmet_MA-R00267 → ATP + CoA + elaidate  (cytosol)
   Genes: Acsl1

465. (No4) (MA-R00267No4)
   4.6296e-05 prot_Q9CZW4 + pmet_MA-R00267 → ATP + CoA + elaidate  (cytosol)
   Genes: Acsl3

466. (No5) (MA-R00267No5)
   4.6296e-05 prot_Q9QUJ7 + pmet_MA-R00267 → ATP + CoA + elaidate  (cytosol)
   Genes: Acsl4

467. (No6) (MA-R00267No6)
   4.6296e-05 prot_Q8JZR0 + pmet_MA-R00267 → ATP + CoA + elaidate  (cytosol)
   Genes: Acsl5

468. (No7) (MA-R00267No7)
   4.6296e-05 prot_Q91WC3 + pmet_MA-R00267 → ATP + CoA + elaidate  (cytosol)
   Genes: Acsl6

469. (No8) (MA-R00267No8)
   4.6296e-05 prot_Q5F2C3 + pmet_MA-R00267 → ATP + CoA + elaidate  (cytosol)
   Genes: Meikin

470. (No9) (MA-R00267No9)
   4.6296e-05 prot_O35488 + pmet_MA-R00267 → ATP + CoA + elaidate  (cytosol)
   Genes: Slc27a2

471. (arm) (arm_MA-R00275)
   (6Z,9Z)-octadecadienoic acid + ATP + CoA → pmet_MA-R00275  (cytosol)
   Genes: Acsbg1 or Acsbg2 or Acsl1 or Acsl3 or Acsl4 or Acsl5 or Acsl6 or Meikin or Slc27a2

472. (No1) (MA-R00275No1)
   4.6296e-05 prot_Q99PU5 + pmet_MA-R00275 → (6Z,9Z)-octadecadienoyl-CoA + AMP + PPi  (cytosol)
   Genes: Acsbg1

473. (reversible) (arm) (arm_MA-R00275_REV)
   (6Z,9Z)-octadecadienoyl-CoA + AMP + PPi → pmet_MA-R00275_REV  (cytosol)
   Genes: Acsbg1 or Acsbg2 or Acsl1 or Acsl3 or Acsl4 or Acsl5 or Acsl6 or Meikin or Slc27a2

474. (reversible) (No1) (MA-R00275_REVNo1)
   4.6296e-05 prot_Q99PU5 + pmet_MA-R00275_REV → (6Z,9Z)-octadecadienoic acid + ATP + CoA  (cytosol)
   Genes: Acsbg1

475. (reversible) (No2) (MA-R00275_REVNo2)
   4.6296e-05 prot_Q2XU92 + pmet_MA-R00275_REV → (6Z,9Z)-octadecadienoic acid + ATP + CoA  (cytosol)
   Genes: Acsbg2

476. (reversible) (No3) (MA-R00275_REVNo3)
   4.6296e-05 prot_P41216 + pmet_MA-R00275_REV → (6Z,9Z)-octadecadienoic acid + ATP + CoA  (cytosol)
   Genes: Acsl1

477. (reversible) (No4) (MA-R00275_REVNo4)
   4.6296e-05 prot_Q9CZW4 + pmet_MA-R00275_REV → (6Z,9Z)-octadecadienoic acid + ATP + CoA  (cytosol)
   Genes: Acsl3

478. (reversible) (No5) (MA-R00275_REVNo5)
   4.6296e-05 prot_Q9QUJ7 + pmet_MA-R00275_REV → (6Z,9Z)-octadecadienoic acid + ATP + CoA  (cytosol)
   Genes: Acsl4

479. (reversible) (No6) (MA-R00275_REVNo6)
   4.6296e-05 prot_Q8JZR0 + pmet_MA-R00275_REV → (6Z,9Z)-octadecadienoic acid + ATP + CoA  (cytosol)
   Genes: Acsl5

480. (reversible) (No7) (MA-R00275_REVNo7)
   4.6296e-05 prot_Q91WC3 + pmet_MA-R00275_REV → (6Z,9Z)-octadecadienoic acid + ATP + CoA  (cytosol)
   Genes: Acsl6

481. (reversible) (No8) (MA-R00275_REVNo8)
   4.6296e-05 prot_Q5F2C3 + pmet_MA-R00275_REV → (6Z,9Z)-octadecadienoic acid + ATP + CoA  (cytosol)
   Genes: Meikin

482. (reversible) (No9) (MA-R00275_REVNo9)
   4.6296e-05 prot_O35488 + pmet_MA-R00275_REV → (6Z,9Z)-octadecadienoic acid + ATP + CoA  (cytosol)
   Genes: Slc27a2

483. (No2) (MA-R00275No2)
   4.6296e-05 prot_Q2XU92 + pmet_MA-R00275 → (6Z,9Z)-octadecadienoyl-CoA + AMP + PPi  (cytosol)
   Genes: Acsbg2

484. (No3) (MA-R00275No3)
   4.6296e-05 prot_P41216 + pmet_MA-R00275 → (6Z,9Z)-octadecadienoyl-CoA + AMP + PPi  (cytosol)
   Genes: Acsl1

485. (No4) (MA-R00275No4)
   4.6296e-05 prot_Q9CZW4 + pmet_MA-R00275 → (6Z,9Z)-octadecadienoyl-CoA + AMP + PPi  (cytosol)
   Genes: Acsl3

486. (No5) (MA-R00275No5)
   4.6296e-05 prot_Q9QUJ7 + pmet_MA-R00275 → (6Z,9Z)-octadecadienoyl-CoA + AMP + PPi  (cytosol)
   Genes: Acsl4

487. (No6) (MA-R00275No6)
   4.6296e-05 prot_Q8JZR0 + pmet_MA-R00275 → (6Z,9Z)-octadecadienoyl-CoA + AMP + PPi  (cytosol)
   Genes: Acsl5

488. (No7) (MA-R00275No7)
   4.6296e-05 prot_Q91WC3 + pmet_MA-R00275 → (6Z,9Z)-octadecadienoyl-CoA + AMP + PPi  (cytosol)
   Genes: Acsl6

489. (No8) (MA-R00275No8)
   4.6296e-05 prot_Q5F2C3 + pmet_MA-R00275 → (6Z,9Z)-octadecadienoyl-CoA + AMP + PPi  (cytosol)
   Genes: Meikin

490. (No9) (MA-R00275No9)
   4.6296e-05 prot_O35488 + pmet_MA-R00275 → (6Z,9Z)-octadecadienoyl-CoA + AMP + PPi  (cytosol)
   Genes: Slc27a2

491. (arm) (arm_MA-R00279)
   AMP + nonadecanoyl-CoA + PPi → pmet_MA-R00279  (cytosol)
   Genes: Acsbg1 or Acsbg2 or Acsl1 or Acsl3 or Acsl4 or Acsl5 or Acsl6 or Meikin or Slc27a2

492. (No1) (MA-R00279No1)
   4.6296e-05 prot_Q99PU5 + pmet_MA-R00279 → ATP + CoA + nonadecylic acid  (cytosol)
   Genes: Acsbg1

493. (reversible) (arm) (arm_MA-R00279_REV)
   ATP + CoA + nonadecylic acid → pmet_MA-R00279_REV  (cytosol)
   Genes: Acsbg1 or Acsbg2 or Acsl1 or Acsl3 or Acsl4 or Acsl5 or Acsl6 or Meikin or Slc27a2

494. (reversible) (No1) (MA-R00279_REVNo1)
   4.6296e-05 prot_Q99PU5 + pmet_MA-R00279_REV → AMP + nonadecanoyl-CoA + PPi  (cytosol)
   Genes: Acsbg1

495. (reversible) (No2) (MA-R00279_REVNo2)
   4.6296e-05 prot_Q2XU92 + pmet_MA-R00279_REV → AMP + nonadecanoyl-CoA + PPi  (cytosol)
   Genes: Acsbg2

496. (reversible) (No3) (MA-R00279_REVNo3)
   4.6296e-05 prot_P41216 + pmet_MA-R00279_REV → AMP + nonadecanoyl-CoA + PPi  (cytosol)
   Genes: Acsl1

497. (reversible) (No4) (MA-R00279_REVNo4)
   4.6296e-05 prot_Q9CZW4 + pmet_MA-R00279_REV → AMP + nonadecanoyl-CoA + PPi  (cytosol)
   Genes: Acsl3

498. (reversible) (No5) (MA-R00279_REVNo5)
   4.6296e-05 prot_Q9QUJ7 + pmet_MA-R00279_REV → AMP + nonadecanoyl-CoA + PPi  (cytosol)
   Genes: Acsl4

499. (reversible) (No6) (MA-R00279_REVNo6)
   4.6296e-05 prot_Q8JZR0 + pmet_MA-R00279_REV → AMP + nonadecanoyl-CoA + PPi  (cytosol)
   Genes: Acsl5

500. (reversible) (No7) (MA-R00279_REVNo7)
   4.6296e-05 prot_Q91WC3 + pmet_MA-R00279_REV → AMP + nonadecanoyl-CoA + PPi  (cytosol)
   Genes: Acsl6

501. (reversible) (No8) (MA-R00279_REVNo8)
   4.6296e-05 prot_Q5F2C3 + pmet_MA-R00279_REV → AMP + nonadecanoyl-CoA + PPi  (cytosol)
   Genes: Meikin

502. (reversible) (No9) (MA-R00279_REVNo9)
   4.6296e-05 prot_O35488 + pmet_MA-R00279_REV → AMP + nonadecanoyl-CoA + PPi  (cytosol)
   Genes: Slc27a2

503. (No2) (MA-R00279No2)
   4.6296e-05 prot_Q2XU92 + pmet_MA-R00279 → ATP + CoA + nonadecylic acid  (cytosol)
   Genes: Acsbg2

504. (No3) (MA-R00279No3)
   4.6296e-05 prot_P41216 + pmet_MA-R00279 → ATP + CoA + nonadecylic acid  (cytosol)
   Genes: Acsl1

505. (No4) (MA-R00279No4)
   4.6296e-05 prot_Q9CZW4 + pmet_MA-R00279 → ATP + CoA + nonadecylic acid  (cytosol)
   Genes: Acsl3

506. (No5) (MA-R00279No5)
   4.6296e-05 prot_Q9QUJ7 + pmet_MA-R00279 → ATP + CoA + nonadecylic acid  (cytosol)
   Genes: Acsl4

507. (No6) (MA-R00279No6)
   4.6296e-05 prot_Q8JZR0 + pmet_MA-R00279 → ATP + CoA + nonadecylic acid  (cytosol)
   Genes: Acsl5

508. (No7) (MA-R00279No7)
   4.6296e-05 prot_Q91WC3 + pmet_MA-R00279 → ATP + CoA + nonadecylic acid  (cytosol)
   Genes: Acsl6

509. (No8) (MA-R00279No8)
   4.6296e-05 prot_Q5F2C3 + pmet_MA-R00279 → ATP + CoA + nonadecylic acid  (cytosol)
   Genes: Meikin

510. (No9) (MA-R00279No9)
   4.6296e-05 prot_O35488 + pmet_MA-R00279 → ATP + CoA + nonadecylic acid  (cytosol)
   Genes: Slc27a2

511. (arm) (arm_MA-R00283)
   AMP + eicosanoyl-CoA + PPi → pmet_MA-R00283  (cytosol)
   Genes: Acsbg1 or Acsbg2 or Acsl1 or Acsl3 or Acsl4 or Acsl5 or Acsl6 or Meikin or Slc27a2

512. (No1) (MA-R00283No1)
   4.6296e-05 prot_Q99PU5 + pmet_MA-R00283 → ATP + CoA + eicosanoate  (cytosol)
   Genes: Acsbg1

513. (reversible) (arm) (arm_MA-R00283_REV)
   ATP + CoA + eicosanoate → pmet_MA-R00283_REV  (cytosol)
   Genes: Acsbg1 or Acsbg2 or Acsl1 or Acsl3 or Acsl4 or Acsl5 or Acsl6 or Meikin or Slc27a2

514. (reversible) (No1) (MA-R00283_REVNo1)
   4.6296e-05 prot_Q99PU5 + pmet_MA-R00283_REV → AMP + eicosanoyl-CoA + PPi  (cytosol)
   Genes: Acsbg1

515. (reversible) (No2) (MA-R00283_REVNo2)
   4.6296e-05 prot_Q2XU92 + pmet_MA-R00283_REV → AMP + eicosanoyl-CoA + PPi  (cytosol)
   Genes: Acsbg2

516. (reversible) (No3) (MA-R00283_REVNo3)
   4.6296e-05 prot_P41216 + pmet_MA-R00283_REV → AMP + eicosanoyl-CoA + PPi  (cytosol)
   Genes: Acsl1

517. (reversible) (No4) (MA-R00283_REVNo4)
   4.6296e-05 prot_Q9CZW4 + pmet_MA-R00283_REV → AMP + eicosanoyl-CoA + PPi  (cytosol)
   Genes: Acsl3

518. (reversible) (No5) (MA-R00283_REVNo5)
   4.6296e-05 prot_Q9QUJ7 + pmet_MA-R00283_REV → AMP + eicosanoyl-CoA + PPi  (cytosol)
   Genes: Acsl4

519. (reversible) (No6) (MA-R00283_REVNo6)
   4.6296e-05 prot_Q8JZR0 + pmet_MA-R00283_REV → AMP + eicosanoyl-CoA + PPi  (cytosol)
   Genes: Acsl5

520. (reversible) (No7) (MA-R00283_REVNo7)
   4.6296e-05 prot_Q91WC3 + pmet_MA-R00283_REV → AMP + eicosanoyl-CoA + PPi  (cytosol)
   Genes: Acsl6

521. (reversible) (No8) (MA-R00283_REVNo8)
   4.6296e-05 prot_Q5F2C3 + pmet_MA-R00283_REV → AMP + eicosanoyl-CoA + PPi  (cytosol)
   Genes: Meikin

522. (reversible) (No9) (MA-R00283_REVNo9)
   4.6296e-05 prot_O35488 + pmet_MA-R00283_REV → AMP + eicosanoyl-CoA + PPi  (cytosol)
   Genes: Slc27a2

523. (No2) (MA-R00283No2)
   4.6296e-05 prot_Q2XU92 + pmet_MA-R00283 → ATP + CoA + eicosanoate  (cytosol)
   Genes: Acsbg2

524. (No3) (MA-R00283No3)
   4.6296e-05 prot_P41216 + pmet_MA-R00283 → ATP + CoA + eicosanoate  (cytosol)
   Genes: Acsl1

525. (No4) (MA-R00283No4)
   4.6296e-05 prot_Q9CZW4 + pmet_MA-R00283 → ATP + CoA + eicosanoate  (cytosol)
   Genes: Acsl3